L-phenylalanine degradation V in an organism or community that the file does not name
Subsystem of Mergem of  translated to metanetx (mergem v1.1.0) (natJimenez/eukaryo_methods), a genome-scale metabolic model of an organism or community that the file does not name. It holds 3 reactions and 7 genes.

- L-phenylalanine + a 10-formyltetrahydrofolate + oxygen → a 10-formyltetrahydrofolate-4a-carbinolamine + L-tyrosine in the cytosol. phenylalanine hydroxylase, encoded by gp_EGW__ZERO____FIVE____ONE____FOUR____NINE______FOUR____SIX______ONE__ or gp_EGV__NINE____THREE____SEVEN____SIX____THREE______FOUR____SIX______ONE__ or gp_EGW__ZERO____FIVE____ONE____FOUR____EIGHT______FOUR____SIX______ONE__ or gp_EGV__NINE____THREE____TWO____FOUR____TWO______FOUR____SIX______ONE__ or gp_EGV__NINE____THREE____THREE____ZERO____FIVE______FOUR____SIX______ONE__.
- a 10-formyltetrahydrofolate-4a-carbinolamine → an N10-formyldihydrofolate + H2O in the cytosol. pterin-4alpha-carbinolamine dehydratase, encoded by gp_EGV__NINE____THREE____SEVEN____SIX____THREE______FOUR____SIX______ONE__ or gp_EGV__NINE____SIX____FOUR____SIX____THREE______FOUR____SIX______ONE__.
- an N10-formyldihydrofolate + NADH + H+ → a 10-formyltetrahydrofolate + NAD+ in the cytosol. RXN-13909, encoded by gp_EGV__NINE____ONE____SIX____NINE____NINE______FOUR____SIX______ONE__.

Genes: gp_EGW__ZERO____FIVE____ONE____FOUR____NINE______FOUR____SIX______ONE__, gp_EGV__NINE____THREE____SEVEN____SIX____THREE______FOUR____SIX______ONE__, gp_EGW__ZERO____FIVE____ONE____FOUR____EIGHT______FOUR____SIX______ONE__, gp_EGV__NINE____THREE____TWO____FOUR____TWO______FOUR____SIX______ONE__, gp_EGV__NINE____THREE____THREE____ZERO____FIVE______FOUR____SIX______ONE__, gp_EGV__NINE____SIX____FOUR____SIX____THREE______FOUR____SIX______ONE__, gp_EGV__NINE____ONE____SIX____NINE____NINE______FOUR____SIX______ONE__